Polyprenyl Metabolism in Mycobacterium komanii GPK 1020
Subsystem of EMBL GEMs Mycobacterium komanii GPK 1020, a genome-scale metabolic model of Mycobacterium komanii GPK 1020. It holds 4 reactions and 1 gene.
The model file names no subsystems; reactions are grouped by the subsystem or pathway that their identifiers have in BiGG, VMH, KEGG or MetaCyc, so a group may be only a fragment of its pathway.

- Farnesyl diphosphate + 7 Isopentenyl diphosphate => 7 Diphosphate + (E,E,E,E,E,E,E,Z,Z) Decaprenyl diphosphate in the cytosol. DCPDPS, no gene assigned.
- Isopentenyl diphosphate + (E,E,E,E,E,E,E,Z,Z) Decaprenyl diphosphate => Diphosphate + Undecaprenyl diphosphate in the cytosol. UDPDPS2, encoded by WP_090276895.1.
- Farnesyl diphosphate + 7 Isopentenyl diphosphate => 7 Diphosphate + All trans Decaprenyl diphosphate in the cytosol. Decaprenyl synthase (EC 2.5.1.91), no gene assigned.
- Isopentenyl diphosphate + All trans Decaprenyl diphosphate => Diphosphate + Undecaprenyl diphosphate in the cytosol. Undecaprenyl-diphosphate synthase, encoded by WP_090276895.1.